Alternate Carbon and Nitrogen source, Dipeptide Metabolism in an organism or community that the file does not name
Subsystem of P1_G3 (Mvgnu/glyclact), a genome-scale metabolic model of an organism or community that the file does not name. It holds 3 reactions.
The model file names no subsystems; reactions are grouped by the subsystem or pathway that their identifiers have in BiGG, VMH, KEGG or MetaCyc, so a group may be only a fragment of its pathway.

1. 1 Pyrroline 2 carboxylate cyclation
   5-Amino-2-oxopentanoate ⇌ 1-Pyrroline-2-carboxylate + H2O + H+  (cytosol)
   Genes: none (spontaneous)

2. Hydrolysis of glycylycine for uptake
   Glycylglycine + H2O → 2 Glycine  (cytosol)
   MetaNetX MNXR100345

3. Hydrolysis of Leucylleucine in the small intestine for cellular uptake, EC 3.4.13
   H2O + Leucylleucine ⇌ 2 L-Leucine  (cytosol)
   MetaNetX MNXR101050